Pathway: Metabolic pathways - Neurospora crassa (part 6 of 9)
KEGG pathway ncr01100
Organism: Neurospora crassa (Eukaryotes > Fungi > Ascomycetes > Sordariomycetes)
Derived from the reference map by orthology, which does not show that the pathway is active here.

[Further reactions]
- L-Glutamate 5-semialdehyde <=> L-Glutamate. L-Glutamate 5-semialdehyde + NADP+ + H2O <=> L-Glutamate + NADPH + H+ (R13148, EC 1.2.1.88). Catalysed by 1-pyrroline-5-carboxylate dehydrogenase: NCU03076.
- myo-Inositol <=> D-Glucuronate. myo-Inositol + Oxygen <=> D-Glucuronate + H2O (R01184, EC 1.13.99.1). Catalysed by inositol oxygenase: NCU08856.
- O-Acetyl-L-serine + Hydrogen sulfide <=> L-Cysteine. O-Acetyl-L-serine + Hydrogen sulfide <=> L-Cysteine + Acetate (R00897, EC 2.5.1.47). Catalysed by cysteine synthase: cys-12 (NCU02564), cys-17 (NCU06452); O-acetylhomoserine/O-acetylserine sulfhydrylase: NCU01652.
- N-Acylsphingosine <=> Glucosylceramide. UDP-glucose + N-Acylsphingosine <=> UDP + Glucosylceramide (R01497, EC 2.4.1.80). Catalysed by ceramide glucosyltransferase: NCU01116.
- UDP-alpha-D-galactose <=> UDP-alpha-D-galactofuranose (R00505, EC 5.4.99.9). Catalysed by UDP-galactopyranose mutase: NCU01824.
- Hexadecanoic acid <=> Palmitoyl-CoA. ATP + Hexadecanoic acid + CoA <=> AMP + Palmitoyl-CoA + Diphosphate (R01280, EC 6.2.1.3). Catalysed by long-chain-fatty-acid---CoA ligase: NCU01654, NCU03929, NCU04380.
- Ubiquinone + NADH + H+ => Ubiquinol + NAD+. Ubiquinone + NADH + H+ + 4 H+ <=> Ubiquinol + NAD+ + 4 H+ (R11945, EC 7.1.1.2). Catalysed by NADH-ubiquinone oxidoreductase chain 1: NCU16018; NADH-ubiquinone oxidoreductase chain 2: NCU16006; NADH-ubiquinone oxidoreductase chain 3: NCU16007; NADH-ubiquinone oxidoreductase chain 4: NCU16020; NADH-ubiquinone oxidoreductase chain 4L: NCU16008; NADH-ubiquinone oxidoreductase chain 5: NCU16011, NCU16012; NADH-ubiquinone oxidoreductase chain 6: NCU16004; NADH dehydrogenase (ubiquinone) Fe-S protein 1: nuo78 (NCU01765); NADH dehydrogenase (ubiquinone) Fe-S protein 2: nuo49 (NCU02534); NADH dehydrogenase (ubiquinone) Fe-S protein 3: nuo30.4 (NCU04074); NADH dehydrogenase (ubiquinone) Fe-S protein 7: nuo19.3 (NCU03953); NADH dehydrogenase (ubiquinone) Fe-S protein 8: nuo21.3c (NCU05009); NADH dehydrogenase (ubiquinone) flavoprotein 1: nuo51 (NCU04044); NADH dehydrogenase (ubiquinone) flavoprotein 2: nuo24 (NCU01169).
- Ubiquinone + Succinate <=> Ubiquinol + Fumarate (R13223, EC 1.3.5.1). Catalysed by succinate dehydrogenase (ubiquinone) flavoprotein subunit: tca-12; succinate dehydrogenase (ubiquinone) iron-sulfur subunit: tca-10.
- D-Ribose 5-phosphate <=> 5-Phospho-alpha-D-ribose 1-diphosphate. ATP + D-Ribose 5-phosphate <=> AMP + 5-Phospho-alpha-D-ribose 1-diphosphate (R01049, EC 2.7.6.1). Catalysed by ribose-phosphate pyrophosphokinase: rpd (NCU01270), NCU01786, NCU05254, NCU06970.
- (Glc)3 (GlcNAc)2 (Man)9 (PP-Dol)1 + Protein asparagine <=> Dolichyl diphosphate + (Glc)3 (GlcNAc)2 (Man)9 (Asn)1. Protein asparagine + G00008 <=> Dolichyl diphosphate + G00009 (R05976, EC 2.4.99.18). Catalysed by dolichyl-diphosphooligosaccharide---protein glycosyltransferase subunit 4: NCU01794; dolichyl-diphosphooligosaccharide---protein glycosyltransferase: ti (NCU10497); dolichyl-diphosphooligosaccharide---protein glycosyltransferase subunit 1 (ribophorin I): NCU02541; dolichyl-diphosphooligosaccharide---protein glycosyltransferase subunit 2 (ribophorin II): NCU11248; dolichyl-diphosphooligosaccharide---protein glycosyltransferase subunit DAD1/OST2: NCU09216; dolichyl-diphosphooligosaccharide---protein glycosyltransferase subunit 3/6: NCU03995; dolichyl-diphosphooligosaccharide---protein glycosyltransferase subunit DDOST/WBP1: NCU00669.
- ADP + Orthophosphate <=> ATP + H2O. ATP + H2O <=> ADP + Orthophosphate (R00086, EC 3.6.1.5). Catalysed by Golgi apyrase: NCU08027.
- D-Ribose 5-phosphate + D-Glyceraldehyde 3-phosphate + L-Glutamine <=> Pyridoxal phosphate. D-Ribose 5-phosphate + D-Glyceraldehyde 3-phosphate + L-Glutamine <=> Pyridoxal phosphate + L-Glutamate + 3 H2O + Orthophosphate (R10089, EC 4.3.3.6). Catalysed by pyridoxal 5'-phosphate synthase pdxS subunit: pdx-1 (NCU06550); pyridoxal 5'-phosphate synthase pdxT subunit: pdx-2 (NCU06549).
- 2-Oxoadipate <=> Glutaryl-CoA. 2-Oxoadipate + CoA + NAD+ <=> Glutaryl-CoA + CO2 + NADH + H+ (R01933, EC 1.2.1.-). Catalysed by dihydrolipoyl dehydrogenase: NCU02407; 2-oxoglutarate dehydrogenase E2 component (dihydrolipoamide succinyltransferase): NCU02438.
- 3-Dehydroshikimate <=> 3,4-Dihydroxybenzoate. 3-Dehydroshikimate <=> 3,4-Dihydroxybenzoate + H2O (R01627, EC 4.2.1.118). Catalysed by 3-dehydroshikimate dehydratase: qa-4 (NCU06024).
- Malonyl-[acyl-carrier protein] + Hexadecanoyl-[acp] <=> 3-Oxostearoyl-[acp]. Hexadecanoyl-[acp] + Malonyl-[acyl-carrier protein] <=> 3-Oxostearoyl-[acp] + Acyl-carrier protein + CO2 (R07762, EC 2.3.1.179, 2.3.1.199). Catalysed by 3-oxoacyl-[acyl-carrier-protein] synthase II: cem-1; fatty acid elongase 3: NCU06694.
- 3-Oxostearoyl-[acp] <=> (3R)-3-Hydroxyoctadecanoyl-[acyl-carrier protein]. 3-Oxostearoyl-[acp] + NADPH + H+ <=> (3R)-3-Hydroxyoctadecanoyl-[acyl-carrier protein] + NADP+ (R07763, EC 1.1.1.100). Catalysed by 3-oxoacyl-[acyl-carrier protein] reductase: NCU06905, NCU07964, NCU09473.
- Octanoic acid <=> [Lipoyl-carrier protein E2]-N6-octanoyl-L-lysine. ATP + Octanoic acid + Lipoyl-carrier protein E2 <=> [Lipoyl-carrier protein E2]-N6-octanoyl-L-lysine + AMP + Diphosphate (R12429, EC 6.3.1.20). Catalysed by lipoate---protein ligase: NCU05421.
- Hexadecanoic acid <=> Palmitoyl-CoA. Palmitoyl-CoA + H2O <=> CoA + Hexadecanoic acid (R01274, EC 3.1.2.22). Catalysed by palmitoyl-protein thioesterase: NCU06530.
- Palmitoyl-CoA + Retinol <=> CoA + Retinyl palmitate (R02367, EC 2.3.1.76). Catalysed by diacylglycerol O-acyltransferase 1: NCU00035.
- Retinol <=> Retinal. Retinol + NAD+ <=> Retinal + NADH + H+ (R02124, EC 1.1.1.1). Catalysed by S-(hydroxymethyl)glutathione dehydrogenase / alcohol dehydrogenase: NCU06652; alcohol dehydrogenase, propanol-preferring: adh-1 (NCU01754), NCU02476.
- Links Retinol and Retinyl ester. Acyl-CoA + Retinol <=> CoA + Retinyl ester (R02366, EC 2.3.1.76). Catalysed by diacylglycerol O-acyltransferase 1: NCU00035.
- 11-cis-Retinol <=> 11-cis-Retinyl palmitate. Palmitoyl-CoA + 11-cis-Retinol <=> CoA + 11-cis-Retinyl palmitate (R08381, EC 2.3.1.76). Catalysed by diacylglycerol O-acyltransferase 1: NCU00035.
- CoA <=> Acyl-carrier protein. CoA + Apo-[acyl-carrier protein] <=> Adenosine 3',5'-bisphosphate + Acyl-carrier protein (R01625, EC 2.7.8.-). Catalysed by 4'-phosphopantetheinyl transferase: NCU00581.
- Hexadecanoyl-[acp] <=> Palmitoyl-CoA. Hexadecanoyl-[acp] + CoA <=> Palmitoyl-CoA + Acyl-carrier protein (R10700, EC 2.3.1.86). Catalysed by fatty acid synthase subunit beta, fungi type: cel-2.
- Malonyl-CoA <=> Very-long-chain 3-oxoacyl-CoA. Very-long-chain acyl-CoA + Malonyl-CoA <=> Very-long-chain 3-oxoacyl-CoA + CO2 + CoA (R10825, EC 2.3.1.199). Catalysed by fatty acid elongase 3: NCU06694.
- Acetoacetyl-CoA <=> Acetoacetate. Succinyl-CoA + Acetoacetate <=> Succinate + Acetoacetyl-CoA (R00410, EC 2.8.3.5). Catalysed by 3-oxoacid CoA-transferase: NCU06881, NCU08145.
- Acetoacetyl-CoA <=> Acetoacetate. ATP + Acetoacetate + CoA <=> AMP + Diphosphate + Acetoacetyl-CoA (R01357, EC 6.2.1.16). Catalysed by acetoacetyl-CoA synthetase: NCU00446, NCU01378.
- Acetoacetyl-CoA <=> (S)-3-Hydroxybutanoyl-CoA. (S)-3-Hydroxybutanoyl-CoA + NADP+ <=> Acetoacetyl-CoA + NADPH + H+ (R01976, EC 1.1.1.157). Catalysed by 3-hydroxybutyryl-CoA dehydrogenase: NCU09553.
- Episterol <=> 5,7,24(28)-Ergostatrienol. Episterol + 2 Ferrocytochrome b5 + Oxygen + 2 H+ <=> 5,7,24(28)-Ergostatrienol + 2 Ferricytochrome b5 + 2 H2O (R07505). Catalysed by Delta7-sterol 5-desaturase: NCU04983, NCU06207.
- Carnosine <=> beta-Alanyl-N(pi)-methyl-L-histidine. S-Adenosyl-L-methionine + Carnosine <=> S-Adenosyl-L-homocysteine + beta-Alanyl-N(pi)-methyl-L-histidine (R02144, EC 2.1.1.22). Catalysed by carnosine N-methyltransferase: NCU03692.
- 3-Oxopropanoate <=> beta-Alanine. beta-Alanine + 2-Oxoglutarate <=> 3-Oxopropanoate + L-Glutamate (R00908, EC 2.6.1.19). Catalysed by 4-aminobutyrate aminotransferase / (S)-3-amino-2-methylpropionate transaminase: NCU08998.
- Methylmalonate <=> (R)-Methylmalonyl-CoA. Methylmalonate + CoA + ATP <=> (R)-Methylmalonyl-CoA + AMP + Diphosphate (R03383, EC 6.2.1.-). Catalysed by malonyl-CoA/methylmalonyl-CoA synthetase: NCU02107.
- Propanoyl-CoA <=> 2-Methylacetoacetyl-CoA. Propanoyl-CoA + Acetyl-CoA <=> CoA + 2-Methylacetoacetyl-CoA (R00927, EC 2.3.1.16). Catalysed by acetyl-CoA acyltransferase 1: NCU04796, NCU05558, NCU09646.
- Propanoyl-CoA <=> Enzyme N6-(S-propyldihydrolipoyl)lysine. Propanoyl-CoA + Enzyme N6-(dihydrolipoyl)lysine <=> CoA + Enzyme N6-(S-propyldihydrolipoyl)lysine (R10998, EC 2.3.1.168). Catalysed by 2-oxoisovalerate dehydrogenase E2 component (dihydrolipoyl transacylase): NCU02704.
- L-Glutamate <=> L-Glutamine. L-Glutamine + H2O <=> L-Glutamate + Ammonia (R00256, EC 6.3.5.5). Catalysed by carbamoyl-phosphate synthase large subunit: arg-3; carbamoyl-phosphate synthase small subunit: arg-2; carbamoyl-phosphate synthase / aspartate carbamoyltransferase: pyr-3.
- 2-Oxoglutaramate <=> 2-Oxoglutarate. 2-Oxoglutaramate + H2O <=> 2-Oxoglutarate + Ammonia (R00269, EC 3.5.1.3). Catalysed by omega-amidase: NCU06726.
- 2-Oxoglutarate <=> L-Glutamate. 2 L-Glutamate + NAD+ <=> L-Glutamine + 2-Oxoglutarate + NADH + H+ (R00093, EC 1.4.1.14). Catalysed by glutamate synthase (NADH): en(am)-2 (NCU01744).
- L-Glutamate <=> (S)-1-Pyrroline-5-carboxylate. (S)-1-Pyrroline-5-carboxylate + NAD+ + 2 H2O <=> L-Glutamate + NADH + H+ (R00707, EC 1.2.1.88). Catalysed by 1-pyrroline-5-carboxylate dehydrogenase: NCU03076.
- 2-Oxoglutarate <=> L-Glutamate. L-Glutamate + NAD+ + H2O <=> 2-Oxoglutarate + Ammonia + NADH + H+ (R00243, EC 1.4.1.2). Catalysed by glutamate dehydrogenase: gdh-1 (NCU00461).
- Glycine + 2-Oxoglutarate <=> Glyoxylate + L-Glutamate. Glycine + H2O + Oxygen <=> Glyoxylate + Ammonia + Hydrogen peroxide (R00366, EC 1.4.3.3). Catalysed by D-amino-acid oxidase: NCU06558.
- Glyoxylate <=> (4R)-4-Hydroxy-2-oxoglutarate. (4R)-4-Hydroxy-2-oxoglutarate <=> Pyruvate + Glyoxylate (R00471, EC 4.1.3.16). Catalysed by 4-hydroxy-2-oxoglutarate aldolase: NCU04744, NCU05977.
- (4R)-4-Hydroxy-2-oxoglutarate <=> L-erythro-4-Hydroxyglutamate. L-erythro-4-Hydroxyglutamate + 2-Oxoglutarate <=> (4R)-4-Hydroxy-2-oxoglutarate + L-Glutamate (R05052, EC 2.6.1.1). Catalysed by aspartate aminotransferase, cytoplasmic: NCU07941; aspartate aminotransferase, mitochondrial: NCU08411.
- L-erythro-4-Hydroxyglutamate <=> L-1-Pyrroline-3-hydroxy-5-carboxylate. L-1-Pyrroline-3-hydroxy-5-carboxylate + NAD+ + 2 H2O <=> L-erythro-4-Hydroxyglutamate + NADH + H+ (R04444, EC 1.2.1.88). Catalysed by 1-pyrroline-5-carboxylate dehydrogenase: NCU03076.
- L-erythro-4-Hydroxyglutamate <=> L-1-Pyrroline-3-hydroxy-5-carboxylate. L-1-Pyrroline-3-hydroxy-5-carboxylate + NADP+ + 2 H2O <=> L-erythro-4-Hydroxyglutamate + NADPH + H+ (R04445, EC 1.2.1.88). Catalysed by 1-pyrroline-5-carboxylate dehydrogenase: NCU03076.
- L-erythro-4-Hydroxyglutamate <=> L-4-Hydroxyglutamate semialdehyde. L-erythro-4-Hydroxyglutamate + NADH + H+ <=> L-4-Hydroxyglutamate semialdehyde + NAD+ + H2O (R05051, EC 1.2.1.88). Catalysed by 1-pyrroline-5-carboxylate dehydrogenase: NCU03076.
- L-Serine + Glyoxylate <=> Glycine + Hydroxypyruvate. L-Serine + Pyruvate <=> Hydroxypyruvate + L-Alanine (R00585, EC 2.6.1.51). Catalysed by alanine-glyoxylate transaminase / serine-glyoxylate transaminase / serine-pyruvate transaminase: NCU01821.
- Pyridoxine <=> Pyridoxine phosphate. ATP + Pyridoxine <=> ADP + Pyridoxine phosphate (R01909, EC 2.7.1.35). Catalysed by pyridoxine kinase: NCU10351.
- Glycine <=> L-Threonine. L-Threonine <=> Glycine + Acetaldehyde (R00751, EC 4.1.2.48). Catalysed by threonine aldolase: thr-5 (NCU00944).
- alpha-Aminopropiononitrile <=> Alanine. alpha-Aminopropiononitrile + 2 H2O <=> Alanine + Ammonia (R03542, EC 3.5.5.1). Catalysed by nitrilase: NCU00437, NCU01838, NCU05387.
- gamma-Amino-gamma-cyanobutanoate <=> Glutamate. gamma-Amino-gamma-cyanobutanoate + 2 H2O <=> Glutamate + Ammonia (R01887, EC 3.5.5.1). Catalysed by nitrilase: NCU00437, NCU01838, NCU05387.
- Pyruvate <=> (S)-Lactate. (S)-Lactate + 2 Ferricytochrome c <=> Pyruvate + 2 Ferrocytochrome c + 2 H+ (R00196, EC 1.1.2.3). Catalysed by L-lactate dehydrogenase (cytochrome): NCU07362, NCU08272, NCU11278.
- Acetate <=> Acetyl-CoA. Acetyl-CoA + H2O <=> CoA + Acetate (R00227, EC 3.1.2.1). Catalysed by acetyl-CoA hydrolase: acu-8 (NCU09770).
- Acetate <=> Acetyl adenylate. ATP + Acetate <=> Diphosphate + Acetyl adenylate (R00316, EC 6.2.1.1). Catalysed by acetyl-CoA synthetase: acu-5.
- Acetyl adenylate <=> Acetyl-CoA. Acetyl adenylate + CoA <=> AMP + Acetyl-CoA (R00236, EC 6.2.1.1). Catalysed by acetyl-CoA synthetase: acu-5.
- Acetaldehyde <=> Acetate. Acetaldehyde + NAD+ + H2O <=> Acetate + NADH + H+ (R00710, EC 1.2.1.3). Catalysed by aldehyde dehydrogenase (NAD+): NCU00378, NCU03415, NCU07053.
- Pyruvate <=> (R)-Lactate. (R)-Lactate + 2 Ferricytochrome c <=> Pyruvate + 2 Ferrocytochrome c + 2 H+ (R00197, EC 1.1.2.4). Catalysed by D-lactate dehydrogenase (cytochrome): NCU00904, NCU02179, NCU08126.
- Acetyl phosphate <=> Acetate. Acetyl phosphate + H2O <=> Acetate + Orthophosphate (R00317, EC 3.6.1.7). Catalysed by acylphosphatase: NCU16374.
- Pyruvate <=> Acetyl-CoA. Pyruvate + CoA + NAD+ <=> Acetyl-CoA + CO2 + NADH + H+ (R00209, EC 1.2.1.104). Catalysed by pyruvate dehydrogenase E1 component subunit alpha: ace-2 (NCU06482); pyruvate dehydrogenase E1 component subunit beta: ace-3 (NCU03004); dihydrolipoyl dehydrogenase: NCU02407; pyruvate dehydrogenase E2 component (dihydrolipoyllysine-residue acetyltransferase): ace-4 (NCU07659).
- Pyruvate <=> (S)-Lactate. (S)-Lactate + NAD+ <=> Pyruvate + NADH + H+ (R00703, EC 1.1.1.27). Catalysed by L-lactate dehydrogenase: tca-17 (NCU00720).
- Pyruvate <=> (R)-Lactate. (R)-Lactate + NAD+ <=> Pyruvate + NADH + H+ (R00704, EC 1.1.1.28). Catalysed by D-lactate dehydrogenase: NCU00780.
- Pyruvate <=> L-Cysteine. L-Cysteine + H2O <=> Hydrogen sulfide + Pyruvate + Ammonia (R00782, EC 4.4.1.1, 4.4.1.13). Catalysed by cystathionine gamma-lyase: cys-16; cysteine-S-conjugate beta-lyase: NCU07987.
- L-Cystine <=> Thiocysteine. L-Cystine + H2O <=> Pyruvate + Ammonia + Thiocysteine (R02408, EC 4.4.1.1, 4.4.1.13). Catalysed by cystathionine gamma-lyase: cys-16; cysteine-S-conjugate beta-lyase: NCU07987.
- L-Cysteate <=> 3-Sulfopyruvate. L-Cysteate + 2-Oxoglutarate <=> 3-Sulfopyruvate + L-Glutamate (R02433, EC 2.6.1.1). Catalysed by aspartate aminotransferase, cytoplasmic: NCU07941; aspartate aminotransferase, mitochondrial: NCU08411.
- Pyruvate <=> Mercaptopyruvate. Mercaptopyruvate + Thioredoxin <=> Hydrogen sulfide + Pyruvate + Thioredoxin disulfide (R03105, EC 2.8.1.2). Catalysed by thiosulfate/3-mercaptopyruvate sulfurtransferase: NCU06017.
- 3-Sulfinylpyruvate <=> 3-Sulfino-L-alanine. 3-Sulfino-L-alanine + 2-Oxoglutarate <=> 3-Sulfinylpyruvate + L-Glutamate (R02619, EC 2.6.1.1). Catalysed by aspartate aminotransferase, cytoplasmic: NCU07941; aspartate aminotransferase, mitochondrial: NCU08411.
- 3-Sulfino-L-alanine <=> L-Cysteine. L-Cysteine + Oxygen <=> 3-Sulfino-L-alanine (R00893, EC 1.13.11.20). Catalysed by cysteine dioxygenase: NCU06625.
- L-Cysteine + [Enzyme]-cysteine <=> [Enzyme]-S-sulfanylcysteine. [Enzyme]-cysteine + L-Cysteine <=> [Enzyme]-S-sulfanylcysteine + L-Alanine (R07460, EC 2.8.1.7). Catalysed by cysteine desulfurase: NCU04636.
- 3-Sulfino-L-alanine <=> Hypotaurine. 3-Sulfino-L-alanine <=> Hypotaurine + CO2 (R02466, EC 4.1.1.15). Catalysed by glutamate decarboxylase: NCU00678, NCU06112, NCU06803.
- Taurine <=> L-Cysteate. L-Cysteate <=> Taurine + CO2 (R01682, EC 4.1.1.15). Catalysed by glutamate decarboxylase: NCU00678, NCU06112, NCU06803.
- Pyruvate <=> (R)-Lactate. Pyruvate + (R)-2-Hydroxyglutarate <=> (R)-Lactate + 2-Oxoglutarate (R11593, EC 1.1.99.40). Catalysed by (R)-2-hydroxyglutarate---pyruvate transhydrogenase: NCU06441.
- Mercaptopyruvate <=> L-Cysteine. L-Cysteine + 2-Oxoglutarate <=> Mercaptopyruvate + Glutamate (R00896, EC 2.6.1.1). Catalysed by aspartate aminotransferase, cytoplasmic: NCU07941; aspartate aminotransferase, mitochondrial: NCU08411.
- Phosphoenolpyruvate <=> Pyruvate. Nucleoside triphosphate + Pyruvate <=> NDP + Phosphoenolpyruvate (R02320, EC 2.7.1.40). Catalysed by pyruvate kinase: ace-8.
- Oxaloacetate <=> L-Aspartate. L-Aspartate + H2O + Oxygen <=> Oxaloacetate + Ammonia + Hydrogen peroxide (R00357, EC 1.4.3.2). Catalysed by L-amino-acid oxidase: lao.
- Glyoxylate <=> Glycolate. Glycolate + NAD+ <=> Glyoxylate + NADH + H+ (R00717, EC 1.1.1.26). Catalysed by glyoxylate reductase: NCU07931.
- 2-Oxoglutarate <=> Succinyl-CoA. 2-Oxoglutarate + CoA + NAD+ <=> Succinyl-CoA + CO2 + NADH + H+ (R08549, EC 1.2.1.105). Catalysed by 2-oxoglutarate dehydrogenase E1 component: tca-7; dihydrolipoyl dehydrogenase: NCU02407; 2-oxoglutarate dehydrogenase E2 component (dihydrolipoamide succinyltransferase): NCU02438.
- trans,trans-Farnesyl diphosphate <=> Squalene. 2 trans,trans-Farnesyl diphosphate + NADPH + H+ <=> Squalene + 2 Diphosphate + NADP+ (R06223, EC 2.5.1.21). Catalysed by farnesyl-diphosphate farnesyltransferase: NCU06054.
- Lanosterol <=> 4,4-Dimethyl-5alpha-cholesta-8,14,24-trien-3beta-ol. Lanosterol + 6 Reduced ferredoxin + 6 H+ + 3 Oxygen <=> 4,4-Dimethyl-5alpha-cholesta-8,14,24-trien-3beta-ol + Formate + 6 Oxidized ferredoxin + 4 H2O (R12323, EC 1.14.15.36). Catalysed by sterol 14alpha-demethylase: NCU02624.
- Zymosterol <=> 5alpha-Cholesta-7,24-dien-3beta-ol (R04804, EC 5.3.3.5). Catalysed by cholestenol Delta-isomerase: NCU00346.
- Succinate semialdehyde <=> 2,4-Dihydroxyhept-2-enedioate. Succinate semialdehyde + Pyruvate <=> 2,4-Dihydroxyhept-2-enedioate (R01647, EC 4.1.2.52). Catalysed by 4-hydroxy-2-oxoheptanedioate aldolase: NCU03086.
- 2-Methylpropanoyl-CoA <=> 2-Methylprop-2-enoyl-CoA. 2-Methylpropanoyl-CoA + Acceptor <=> 2-Methylprop-2-enoyl-CoA + Reduced acceptor (R02661, EC 1.3.8.5, 1.3.8.7). Catalysed by acyl-CoA dehydrogenase: acd-3, NCU09885; short-chain 2-methylacyl-CoA dehydrogenase: NCU06543.
- 2-Methylprop-2-enoyl-CoA <=> (S)-3-Hydroxyisobutyryl-CoA. 2-Methylprop-2-enoyl-CoA + H2O <=> (S)-3-Hydroxyisobutyryl-CoA (R04224, EC 4.2.1.17). Catalysed by enoyl-CoA hydratase: NCU06448.
- (S)-3-Hydroxyisobutyryl-CoA <=> (S)-3-Hydroxyisobutyrate. (S)-3-Hydroxyisobutyryl-CoA + H2O <=> CoA + (S)-3-Hydroxyisobutyrate (R05064, EC 3.1.2.4). Catalysed by 3-hydroxyisobutyryl-CoA hydrolase: NCU03777.
- (S)-3-Hydroxyisobutyrate <=> (S)-Methylmalonate semialdehyde. (S)-3-Hydroxyisobutyrate + NAD+ <=> (S)-Methylmalonate semialdehyde + NADH + H+ (R05066, EC 1.1.1.31). Catalysed by 3-hydroxyisobutyrate dehydrogenase: NCU10110; 3-hydroxyisobutyrate/3-hydroxypropionate dehydrogenase: NCU06559.
- (S)-Methylmalonate semialdehyde <=> Propanoyl-CoA. (S)-Methylmalonate semialdehyde + CoA + NAD+ <=> Propanoyl-CoA + CO2 + NADH + H+ (R00935, EC 1.2.1.27). Catalysed by malonate-semialdehyde dehydrogenase (acetylating) / methylmalonate-semialdehyde dehydrogenase: NCU09266.
- (S)-Methylmalonate semialdehyde <=> Methylmalonate. (S)-Methylmalonate semialdehyde + NAD+ + H2O <=> Methylmalonate + NADH + H+ (R03869, EC 1.2.1.3). Catalysed by aldehyde dehydrogenase (NAD+): NCU00378, NCU03415, NCU07053.
- (S)-Methylmalonate semialdehyde <=> L-3-Aminoisobutanoate. L-3-Aminoisobutanoate + 2-Oxoglutarate <=> (S)-Methylmalonate semialdehyde + L-Glutamate (R04188, EC 2.6.1.22). Catalysed by 4-aminobutyrate aminotransferase / (S)-3-amino-2-methylpropionate transaminase: NCU08998.
- 2-Methylpropanoyl-CoA <=> [Dihydrolipoyllysine-residue (2-methylpropanoyl)transferase] S-(2-methylpropanoyl)dihydrolipoyllysine. 2-Methylpropanoyl-CoA + Enzyme N6-(dihydrolipoyl)lysine <=> CoA + [Dihydrolipoyllysine-residue (2-methylpropanoyl)transferase] S-(2-methylpropanoyl)dihydrolipoyllysine (R02662, EC 2.3.1.168). Catalysed by 2-oxoisovalerate dehydrogenase E2 component (dihydrolipoyl transacylase): NCU02704.
- (9Z,12Z,15Z)-Octadecatrienoic acid <=> Phosphatidylcholine. Phosphatidylcholine + H2O <=> 1-Acyl-sn-glycero-3-phosphocholine + (9Z,12Z,15Z)-Octadecatrienoic acid (R07859, EC 3.1.1.4). Catalysed by TAG lipase / steryl ester hydrolase / phospholipase A2 / LPA acyltransferase: NCU09407; cytosolic phospholipase A2: NCU08298.
- Phosphatidylcholine <=> Phosphatidate. Phosphatidylcholine + H2O <=> Phosphatidate + Choline (R01310, EC 3.1.4.4). Catalysed by phospholipase D1/2: NCU03955, NCU06342, NCU10400.
- Phenylpyruvate <=> 2-Hydroxyphenylacetate. Phenylpyruvate + Oxygen <=> 2-Hydroxyphenylacetate + CO2 (R01372, EC 1.13.11.27). Catalysed by 4-hydroxyphenylpyruvate dioxygenase: NCU01830.
- L-Phenylalanine <=> Phenylpyruvate. L-Phenylalanine + H2O + Oxygen <=> Phenylpyruvate + Ammonia + Hydrogen peroxide (R00689, EC 1.4.3.2). Catalysed by L-amino-acid oxidase: lao.
- 2-Phenylacetamide <=> Phenylacetic acid. 2-Phenylacetamide + H2O <=> Phenylacetic acid + Ammonia (R02540, EC 3.5.1.4). Catalysed by amidase: NCU08719, NCU08803.
- 3-Fumarylpyruvate <=> Fumarate + Pyruvate. 3-Fumarylpyruvate + H2O <=> Fumarate + Pyruvate (R01085, EC 3.7.1.5). Catalysed by acylpyruvate hydrolase: NCU03283.
- L-Phenylalanine <=> 2-Phenylacetamide. L-Phenylalanine + Oxygen <=> 2-Phenylacetamide + CO2 (R00698, EC 1.11.1.21). Catalysed by catalase-peroxidase: cat-2 (NCU05770).
- L-Phenylalanine <=> Phenethylamine. L-Phenylalanine <=> Phenethylamine + CO2 (R00699, EC 4.1.1.28). Catalysed by aromatic-L-amino-acid/L-tryptophan decarboxylase: NCU08275.
- L-Tyrosine + 3,4-Dihydroxy-L-phenylalanine <=> Dopaquinone. 3,4-Dihydroxy-L-phenylalanine + L-Tyrosine + Oxygen <=> Dopaquinone + 3,4-Dihydroxy-L-phenylalanine + H2O (R02078, EC 1.14.18.1). Catalysed by tyrosinase: T, NCU05762, NCU08615, NCU09199, NCU10031, NCU10865, NCU11382.
- Mandelonitrile <=> Prunasin. Prunasin + H2O <=> Mandelonitrile + D-Glucose (R02558, EC 3.2.1.21). Catalysed by beta-glucosidase: gh1-1 (NCU00130); beta-glucosidase: gh3-1 (NCU03641), gh3-4 (NCU04952), gh3-5 (NCU05577), gh3-6 (NCU07487), gh3-2 (NCU08054), gh3-3 (NCU08755).
- Prunasin <=> Amygdalin. Prunasin + D-Glucose <=> Amygdalin + H2O (R02985, EC 3.2.1.21). Catalysed by beta-glucosidase: gh1-1; beta-glucosidase: gh3-1, gh3-4, gh3-5, gh3-6, gh3-2, gh3-3.
- Caffeate <=> Caffeoyl-CoA. ATP + Caffeate + CoA <=> AMP + Diphosphate + Caffeoyl-CoA (R01943, EC 6.2.1.12). Catalysed by 4-coumarate--CoA ligase: NCU10546.
- Quercetin <=> Isoquercitrin. Isoquercitrin + H2O <=> Quercetin + beta-D-Glucose (R13065, EC 3.2.1.21). Catalysed by beta-glucosidase: gh3-1, gh3-4, gh3-5, gh3-6, gh3-2, gh3-3.
- Ferulate <=> Feruloyl-CoA. ATP + Ferulate + CoA <=> AMP + Diphosphate + Feruloyl-CoA (R02194, EC 6.2.1.12). Catalysed by 4-coumarate--CoA ligase: NCU10546.
- Sinapate <=> Sinapoyl-CoA. ATP + Sinapate + CoA <=> AMP + Diphosphate + Sinapoyl-CoA (R02221, EC 6.2.1.12). Catalysed by 4-coumarate--CoA ligase: NCU10546.
- 5-Hydroxyferulic acid <=> 5-Hydroxyferuloyl-CoA. 5-Hydroxyferulic acid + CoA + ATP <=> 5-Hydroxyferuloyl-CoA + AMP + Diphosphate (R06583, EC 6.2.1.12). Catalysed by 4-coumarate--CoA ligase: NCU10546.
- 4-Coumaryl alcohol <=> p-Hydroxyphenyl lignin (R04007, EC 1.11.1.21). Catalysed by catalase-peroxidase: cat-2.
- Coniferyl alcohol <=> Guaiacyl lignin (R02596, EC 1.11.1.21). Catalysed by catalase-peroxidase: cat-2.
- Sinapyl alcohol <=> Syringyl lignin (R03919, EC 1.11.1.21). Catalysed by catalase-peroxidase: cat-2.
- D-Ribulose 5-phosphate <=> D-Ribulose. ATP + D-Ribulose <=> ADP + D-Ribulose 5-phosphate (R01526, EC 2.7.1.47). Catalysed by D-ribulokinase: NCU01701.
- GMP <=> GDP. GDP + H2O <=> GMP + Orthophosphate (R00328, EC 3.6.1.5). Catalysed by Golgi apyrase: NCU08027.
- GDP <=> GTP. GTP + H2O <=> GDP + Orthophosphate (R00335, EC 3.6.1.5). Catalysed by Golgi apyrase: NCU08027.
- Guanosine 3'-diphosphate 5'-triphosphate <=> Guanosine 3',5'-bis(diphosphate). Guanosine 3'-diphosphate 5'-triphosphate + H2O <=> Guanosine 3',5'-bis(diphosphate) + Orthophosphate (R03409, EC 3.6.1.11). Catalysed by exopolyphosphatase: NCU06310.
- GDP <=> GTP. GTP + Pyruvate <=> GDP + Phosphoenolpyruvate (R00430, EC 2.7.1.40). Catalysed by pyruvate kinase: ace-8.
- GTP <=> 3',5'-Cyclic GMP. GTP <=> 3',5'-Cyclic GMP + Diphosphate (R00434, EC 4.6.1.1). Catalysed by adenylate cyclase: cr-1 (NCU08377).
- 1,7-Dimethylxanthine <=> 1,7-Dimethyluric acid. 1,7-Dimethylxanthine + Oxygen + H2O <=> 1,7-Dimethyluric acid + Hydrogen peroxide (R07977, EC 1.17.3.2). Catalysed by xanthine dehydrogenase/oxidase: xdh-1.
- dGTP <=> dGMP. dGTP + H2O <=> dGMP + Diphosphate (R01855, EC 3.6.1.-). Catalysed by XTP/dITP diphosphohydrolase: NCU01441.
- Deoxyguanosine <=> dGMP. dGMP + H2O <=> Deoxyguanosine + Orthophosphate (R01968, EC 3.1.3.89). Catalysed by 5'-deoxynucleotidase: NCU04470.
- Dihydrofolate <=> Folate. Dihydrofolate + NAD+ <=> Folate + NADH + H+ (R02235, EC 1.5.1.3). Catalysed by dihydrofolate reductase: NCU16651.
- Folate <=> Tetrahydrofolate. Tetrahydrofolate + 2 NAD+ <=> Folate + 2 NADH + 2 H+ (R00937, EC 1.5.1.3). Catalysed by dihydrofolate reductase: NCU16651.
- Tetrahydrofolate <=> 10-Formyltetrahydrofolate. 10-Formyltetrahydrofolate + H2O <=> Formate + Tetrahydrofolate (R00944, EC 3.5.1.10). Catalysed by formyltetrahydrofolate deformylase: NCU09911.
- 5,10-Methylenetetrahydrofolate <=> 5-Methyltetrahydrofolate. 5-Methyltetrahydrofolate + NADP+ <=> 5,10-Methylenetetrahydrofolate + NADPH + H+ (R01224, EC 1.5.1.53). Catalysed by methylenetetrahydrofolate reductase (NADPH): NCU07690, NCU09545.
- Folinic acid <=> 5,10-Methenyltetrahydrofolate. ATP + Folinic acid + H+ <=> ADP + Orthophosphate + 5,10-Methenyltetrahydrofolate (R02301, EC 6.3.3.2). Catalysed by 5-formyltetrahydrofolate cyclo-ligase: NCU06353.
- Tetrahydrofolate <=> 10-Formyltetrahydrofolate. L-Methionyl-tRNA + 10-Formyltetrahydrofolate <=> Tetrahydrofolate + N-Formylmethionyl-tRNA (R03940, EC 2.1.2.9). Catalysed by methionyl-tRNA formyltransferase: NCU04313.
- Tetrahydrofolate <=> 5,10-Methenyltetrahydrofolate. 5'-Phosphoribosylglycinamide + 5,10-Methenyltetrahydrofolate + H2O <=> 5'-Phosphoribosyl-N-formylglycinamide + Tetrahydrofolate (R04326, EC 2.1.2.2). Catalysed by phosphoribosylglycinamide formyltransferase: ad-9.
- Folate <=> Tetrahydrofolate. Tetrahydrofolate + 2 NADP+ <=> Folate + 2 NADPH + 2 H+ (R00940, EC 1.5.1.3). Catalysed by dihydrofolate reductase: NCU16651.
- Dihydrofolate <=> Folate. Dihydrofolate + NADP+ <=> Folate + NADPH + H+ (R02236, EC 1.5.1.3). Catalysed by dihydrofolate reductase: NCU16651.
- L-Methionine <=> 4-Methylthio-2-oxobutanoic acid. L-Methionine + H2O + Oxygen <=> 4-Methylthio-2-oxobutanoic acid + Ammonia + Hydrogen peroxide (R00648, EC 1.4.3.2). Catalysed by L-amino-acid oxidase: lao.
- Thiosulfate <=> Sulfite. Thiosulfate + Cyanide ion <=> Sulfite + Thiocyanate (R01931, EC 2.8.1.1). Catalysed by thiosulfate/3-mercaptopyruvate sulfurtransferase: NCU06017.
- Sulfate <=> Adenylyl sulfate. ADP + Sulfate <=> Orthophosphate + Adenylyl sulfate (R00530, EC 2.7.7.5). Catalysed by sulfate adenylyltransferase (ADP) / ATP adenylyltransferase: NCU11368.
- Adenylyl sulfate <=> P1,P4-Bis(5'-adenosyl)tetraphosphate. Adenylyl sulfate + ATP <=> Sulfate + P1,P4-Bis(5'-adenosyl)tetraphosphate (R01618, EC 2.7.7.53). Catalysed by sulfate adenylyltransferase (ADP) / ATP adenylyltransferase: NCU11368.
- ADP <=> AMP. ADP + H2O <=> AMP + Orthophosphate (R00122, EC 3.6.1.5). Catalysed by Golgi apyrase: NCU08027.
- AMP <=> Adenosine. ATP + Adenosine <=> ADP + AMP (R00185, EC 2.7.1.20). Catalysed by adenosine kinase: NCU00414.
- AMP <=> Adenine. AMP + Diphosphate <=> Adenine + 5-Phospho-alpha-D-ribose 1-diphosphate (R00190, EC 2.4.2.7). Catalysed by adenine phosphoribosyltransferase: NCU02090.
- P1,P4-Bis(5'-adenosyl)tetraphosphate <=> ADP. ADP + ATP <=> Orthophosphate + P1,P4-Bis(5'-adenosyl)tetraphosphate (R00126, EC 2.7.7.53). Catalysed by sulfate adenylyltransferase (ADP) / ATP adenylyltransferase: NCU11368.
- ATP <=> 3',5'-Cyclic AMP. ATP <=> 3',5'-Cyclic AMP + Diphosphate (R00089, EC 4.6.1.1). Catalysed by adenylate cyclase: cr-1.
- dATP <=> dADP. dATP + Pyruvate <=> dADP + Phosphoenolpyruvate (R01138, EC 2.7.1.40). Catalysed by pyruvate kinase: ace-8.
- dADP <=> dAMP. ATP + dAMP <=> ADP + dADP (R01547, EC 2.7.4.3). Catalysed by adenylate kinase: NCU01550; adenylate kinase: NCU10220.
- dAMP <=> Deoxyadenosine. dAMP + H2O <=> Deoxyadenosine + Orthophosphate (R02088, EC 3.1.3.89). Catalysed by 5'-deoxynucleotidase: NCU04470.
- Deoxyadenosine <=> Deoxyinosine. Deoxyadenosine + H2O <=> Deoxyinosine + Ammonia (R02556, EC 3.5.4.4). Catalysed by adenosine deaminase CECR1: NCU04048, NCU04642.
- Sulfite <=> Sulfate. Sulfite + Oxygen + H2O <=> Sulfate + Hydrogen peroxide (R00533, EC 1.8.3.1). Catalysed by sulfite oxidase: NCU04474, NCU06931.
- Hydrogen sulfide <=> S-Sulfanylglutathione. Hydrogen sulfide + Glutathione + Quinone <=> S-Sulfanylglutathione + Hydroquinone (R11929, EC 1.8.5.8). Catalysed by eukaryotic sulfide quinone oxidoreductase: NCU07112.
- L-Methionine <=> L-Methionine S-oxide. L-Methionine + Thioredoxin disulfide + H2O <=> L-Methionine S-oxide + Thioredoxin (R02025, EC 1.8.4.14). Catalysed by L-methionine (R)-S-oxide reductase: NCU01163.
- 1-(5'-Phosphoribosyl)-5-amino-4-imidazolecarboxamide <=> 5-Amino-4-imidazolecarboxyamide. 1-(5'-Phosphoribosyl)-5-amino-4-imidazolecarboxamide + Diphosphate <=> 5-Amino-4-imidazolecarboxyamide + 5-Phospho-alpha-D-ribose 1-diphosphate (R04378, EC 2.4.2.7). Catalysed by adenine phosphoribosyltransferase: NCU02090.
